# Biotin metabolism - Yersinia pestis Pestoides F (biovar Antiqua)
KEGG pathway ypp00780
Organism: Yersinia pestis Pestoides F (biovar Antiqua) (Prokaryotes > Bacteria > Enterobacteria > Yersinia)
Derived from the reference map by orthology, which does not show that the pathway is active here.
Class: Metabolism > Metabolism of cofactors and vitamins

[Biotin biosynthesis, pimeloyl-ACP/CoA => biotin (module M00123, complete in this genome)]
1. Pimeloyl-[acyl-carrier protein] => 8-Amino-7-oxononanoate. Pimeloyl-[acyl-carrier protein] + L-Alanine <=> 8-Amino-7-oxononanoate + Acyl-carrier protein + CO2 (R10124, EC 2.3.1.47). Catalysed by 8-amino-7-oxononanoate synthase: YPDSF_2545.
2. New starting compound: Pimeloyl-CoA => 8-Amino-7-oxononanoate. Pimeloyl-CoA + L-Alanine <=> 8-Amino-7-oxononanoate + CoA + CO2 (R03210, EC 2.3.1.47). Catalysed by 8-amino-7-oxononanoate synthase: YPDSF_2545.
3. 8-Amino-7-oxononanoate => 7,8-Diaminononanoate. S-Adenosyl-L-methionine + 8-Amino-7-oxononanoate <=> S-Adenosyl-4-methylthio-2-oxobutanoate + 7,8-Diaminononanoate (R03231, EC 2.6.1.62). Catalysed by adenosylmethionine---8-amino-7-oxononanoate aminotransferase: YPDSF_2547.
4. 7,8-Diaminononanoate => Dethiobiotin. ATP + 7,8-Diaminononanoate + CO2 <=> ADP + Orthophosphate + Dethiobiotin (R03182, EC 6.3.3.3). Catalysed by dethiobiotin synthetase: YPDSF_0864, YPDSF_2543.
5. Dethiobiotin => Biotin. Dethiobiotin + Sulfur donor + 2 S-Adenosyl-L-methionine + 2 e- + 2 H+ <=> Biotin + 2 L-Methionine + 2 5'-Deoxyadenosine (R01078, EC 2.8.1.6). Catalysed by biotin synthase: YPDSF_2546.

[Pimeloyl-ACP biosynthesis, BioC-BioH pathway, malonyl-ACP => pimeloyl-ACP (module M00572, partly present)]
1. Malonyl-[acyl-carrier protein] => Malonyl-[acp] methyl ester. S-Adenosyl-L-methionine + Malonyl-[acyl-carrier protein] <=> S-Adenosyl-L-homocysteine + Malonyl-[acp] methyl ester (R09543, EC 2.1.1.197). Catalysed by malonyl-CoA O-methyltransferase: YPDSF_2544.
2. Malonyl-[acp] methyl ester => 3-Ketoglutaryl-[acp] methyl ester. Malonyl-[acp] methyl ester + Malonyl-[acyl-carrier protein] <=> 3-Ketoglutaryl-[acp] methyl ester + CO2 + Acyl-carrier protein (R10115, EC 2.3.1.179, 2.3.1.41). Catalysed by 3-oxoacyl-[acyl-carrier-protein] synthase I: YPDSF_1519, YPDSF_2003; 3-oxoacyl-[acyl-carrier-protein] synthase II: YPDSF_1547, YPDSF_1846.
3. 3-Ketoglutaryl-[acp] methyl ester => 3-Hydroxyglutaryl-[acp] methyl ester. 3-Ketoglutaryl-[acp] methyl ester + NADPH + H+ <=> 3-Hydroxyglutaryl-[acp] methyl ester + NADP+ (R10116, EC 1.1.1.100). Catalysed by 3-oxoacyl-[acyl-carrier protein] reductase: YPDSF_1518, YPDSF_1848.
4. 3-Hydroxyglutaryl-[acp] methyl ester => Enoylglutaryl-[acp] methyl ester. 3-Hydroxyglutaryl-[acp] methyl ester <=> Enoylglutaryl-[acp] methyl ester + H2O (R10117, EC 4.2.1.59). Catalysed by 3-hydroxyacyl-[acyl-carrier-protein] dehydratase: YPDSF_1520, YPDSF_1657.
5. Enoylglutaryl-[acp] methyl ester => Glutaryl-[acp] methyl ester. Reaction R10118. No gene is listed for this step.
6. Glutaryl-[acp] methyl ester => 3-Ketopimeloyl-[acp] methyl ester. Glutaryl-[acp] methyl ester + Malonyl-[acyl-carrier protein] <=> 3-Ketopimeloyl-[acp] methyl ester + CO2 + Acyl-carrier protein (R10119, EC 2.3.1.179, 2.3.1.41). Catalysed by 3-oxoacyl-[acyl-carrier-protein] synthase I: YPDSF_1519, YPDSF_2003; 3-oxoacyl-[acyl-carrier-protein] synthase II: YPDSF_1547, YPDSF_1846.
7. 3-Ketopimeloyl-[acp] methyl ester => 3-Hydroxypimeloyl-[acp] methyl ester. 3-Ketopimeloyl-[acp] methyl ester + NADPH + H+ <=> 3-Hydroxypimeloyl-[acp] methyl ester + NADP+ (R10120, EC 1.1.1.100). Catalysed by 3-oxoacyl-[acyl-carrier protein] reductase: YPDSF_1518, YPDSF_1848.
8. 3-Hydroxypimeloyl-[acp] methyl ester => Enoylpimeloyl-[acp] methyl ester. 3-Hydroxypimeloyl-[acp] methyl ester <=> Enoylpimeloyl-[acp] methyl ester + H2O (R10121, EC 4.2.1.59). Catalysed by 3-hydroxyacyl-[acyl-carrier-protein] dehydratase: YPDSF_1520, YPDSF_1657.
9. Enoylpimeloyl-[acp] methyl ester => Pimeloyl-[acyl-carrier protein] methyl ester. Reaction R10122. No gene is listed for this step.
10. Pimeloyl-[acyl-carrier protein] methyl ester => Pimeloyl-[acyl-carrier protein]. Pimeloyl-[acyl-carrier protein] methyl ester + H2O <=> Pimeloyl-[acyl-carrier protein] + Methanol (R09725, EC 3.1.1.85). Catalysed by pimeloyl-[acyl-carrier protein] methyl ester esterase: YPDSF_0056.

[Further reactions]
  8-Amino-7-(carboxyamino)nonanoate => Dethiobiotin. 8-Amino-7-(carboxyamino)nonanoate + ATP <=> Dethiobiotin + ADP + Orthophosphate (R12934, EC 6.3.3.3). Catalysed by dethiobiotin synthetase: YPDSF_0864, YPDSF_2543.
  Biotin => Biotinyl-5'-AMP. ATP + Biotin <=> Diphosphate + Biotinyl-5'-AMP (R01074, EC 6.3.4.15). Catalysed by BirA family transcriptional regulator, biotin operon repressor / biotin---[acetyl-CoA-carboxylase] ligase: YPDSF_3380.
  Biotinyl-5'-AMP => Holo-[carboxylase]. Biotinyl-5'-AMP + Apo-[carboxylase] <=> AMP + Holo-[carboxylase] (R05145, EC 6.3.4.15). Catalysed by BirA family transcriptional regulator, biotin operon repressor / biotin---[acetyl-CoA-carboxylase] ligase: YPDSF_3380.
  Biotin sulfoxide => Biotin. Biotin sulfoxide + NADPH + H+ <=> Biotin + NADP+ + H2O (R10127, EC 1.-.-.-). Catalysed by biotin/methionine sulfoxide reductase: YPDSF_1711.

[Modules complete in this genome]
  Biotin biosynthesis, pimeloyl-ACP/CoA => biotin (M00123)
